One subsystem of Phenylobacterium-zucineum (paromita98/RECONSTRUCTION-OF-GENOME-SCALE-METABOLIC-MODEL), a genome-scale metabolic model of Phenylobacterium zucineum: 13 reactions and 2 genes.

reaction | equation | compartment | EC | gene rule | PMID
(S)-malate:NAD+ oxidoreductase | NAD + L-Malate <=> H+ + NADH + Oxaloacetate | cytosol | 1.1.1.37 | NC_011144_1_141459_142436 | -
acetyl-CoA:oxaloacetate C-acetyltransferase (thioester-hydrolysing) | H2O + Acetyl-CoA + Oxaloacetate => H+ + CoA + Citrate | cytosol | 2.3.3.3, 2.3.3.16, 2.3.3.1, 4.1.3.7 | - | -
citrate hydroxymutase | Citrate <=> Isocitrate | cytosol | 4.2.1.3, 4.2.1.4 | - | -
isocitrate glyoxylate-lyase (succinate-forming) | Isocitrate <=> Glyoxalate + Succinate | cytosol | 4.1.3.1 | - | -
isocitrate glyoxylate-lyase (succinate-forming) | D-threo-Isocitric acid <=> Glyoxalate + Succinate | cytosol | 4.1.3.1 | - | -
isocitrate glyoxylate-lyase (succinate-forming) | D-erythro-Isocitric acid <=> Glyoxalate + Succinate | cytosol | 4.1.3.1 | - | -
acetyl-CoA:glyoxylate C-acetyltransferase (thioester-hydrolysing, carboxymethyl-forming) | H2O + Glyoxalate + Acetyl-CoA => H+ + CoA + L-Malate | cytosol | 2.3.3.9, 4.1.3.2 | NC_011144_1_3642206_3643801 | -
isocitrate hydro-lyase (cis-aconitate-forming) | Isocitrate <=> H2O + cis-Aconitate | cytosol | 4.2.1.3, 4.2.1.4 | - | -
citrate hydro-lyase (cis-aconitate-forming) | Citrate <=> H2O + cis-Aconitate | cytosol | 4.2.1.3, 4.2.1.4 | - | -
isocitrate hydro-lyase (cis-aconitate-forming) | D-threo-Isocitric acid <=> H2O + cis-Aconitate | cytosol | 4.2.1.3, 4.2.1.4 | - | -
isocitrate hydro-lyase (cis-aconitate-forming) | D-erythro-Isocitric acid <=> H2O + cis-Aconitate | cytosol | 4.2.1.3, 4.2.1.4 | - | -
citrate hydroxymutase | Citrate <=> D-threo-Isocitric acid | cytosol | 4.2.1.3, 4.2.1.4 | - | -
citrate hydroxymutase | Citrate <=> D-erythro-Isocitric acid | cytosol | 4.2.1.3, 4.2.1.4 | - | -

Subsystem: glyoxylate cycle